Metabolic pathways - Mesorhizobium sp. WSM4904 (part 5 of 5)
KEGG pathway mews01100
Organism: Mesorhizobium sp. WSM4904 (Prokaryotes > Bacteria > Alphaproteobacteria > Mesorhizobium)
Derived from the reference map by orthology, which does not show that the pathway is active here.
Only part of this genome's gene assignments is listed here.

[Further reactions]
  Undecaprenyl-diphospho-N-acetylmuramoyl-L-alanyl-D-glutamyl-meso-2,6-diaminopimeloyl-D-alanyl-D-alanine <=> Undecaprenyl-diphospho-N-acetylmuramoyl-(N-acetylglucosamine)-L-alanyl-D-glutamyl-meso-2,6-diaminopimeloyl-D-alanyl-D-alanine. Undecaprenyl-diphospho-N-acetylmuramoyl-L-alanyl-D-glutamyl-meso-2,6-diaminopimeloyl-D-alanyl-D-alanine + UDP-N-acetyl-alpha-D-glucosamine <=> Undecaprenyl-diphospho-N-acetylmuramoyl-(N-acetylglucosamine)-L-alanyl-D-glutamyl-meso-2,6-diaminopimeloyl-D-alanyl-D-alanine + UDP (R05032, EC 2.4.1.227). Catalysed by UDP-N-acetylglucosamine--N-acetylmuramyl-(pentapeptide) pyrophosphoryl-undecaprenol N-acetylglucosamine transferase: murG (QAZ47_16470).
  UDP-glucose <=> D-Glucose 1-phosphate. UDP-glucose + H2O <=> UMP + D-Glucose 1-phosphate (R00287, EC 3.6.1.9). Catalysed by nucleoside triphosphate diphosphatase: mazG.
  alpha,alpha'-Trehalose 6-phosphate <=> alpha,alpha-Trehalose. alpha,alpha'-Trehalose 6-phosphate + H2O <=> alpha,alpha-Trehalose + Orthophosphate (R02778, EC 3.1.3.12). Catalysed by trehalose 6-phosphate phosphatase: otsB (QAZ47_15755).
  D-Glucuronolactone <=> D-Glucarate. D-Glucuronolactone + NAD+ + 2 H2O <=> D-Glucarate + NADH + H+ (R02957, EC 1.2.1.3). Catalysed by aldehyde dehydrogenase (NAD+): QAZ47_02105.
  Indole-3-acetaldehyde <=> Indole-3-acetate. Indole-3-acetaldehyde + NAD+ + H2O <=> Indole-3-acetate + NADH + H+ (R02678, EC 1.2.1.3). Catalysed by aldehyde dehydrogenase (NAD+): QAZ47_02105.
  (Indol-3-yl)acetamide <=> Indole-3-acetate. (Indol-3-yl)acetamide + H2O <=> Indole-3-acetate + Ammonia (R03096, EC 3.5.1.4). Catalysed by amidase: QAZ47_10545.
  (Indol-3-yl)acetamide <=> 3-Indoleacetonitrile. (Indol-3-yl)acetamide <=> 3-Indoleacetonitrile + H2O (R04020, EC 4.2.1.84). Catalysed by nitrile hydratase subunit alpha: nthA (QAZ47_16875); nitrile hydratase subunit beta: nthB (QAZ47_16880).
  3-Hydroxyanthranilate <=> Cinnavalininate. 2 3-Hydroxyanthranilate + 4 Oxygen <=> Cinnavalininate + 2 Superoxide + 2 Hydrogen peroxide + 2 H+ (R02670, EC 1.11.1.21). Catalysed by catalase-peroxidase: katG.
  Nicotinate D-ribonucleotide <=> Nicotinate. Nicotinate D-ribonucleotide + Diphosphate + ADP + Orthophosphate <=> Nicotinate + 5-Phospho-alpha-D-ribose 1-diphosphate + ATP + H2O + H+ (R01724, EC 6.3.4.21). Catalysed by nicotinate phosphoribosyltransferase: pncB (QAZ47_02205).
  Nicotinate <=> Nicotinamide. Nicotinamide + H2O <=> Nicotinate + Ammonia (R01268, EC 3.5.1.19). Catalysed by nicotinamidase/pyrazinamidase: pncA (QAZ47_02165).
  Nicotinate D-ribonucleotide <=> Deamino-NAD+. Deamino-NAD+ + H2O <=> AMP + Nicotinate D-ribonucleotide (R03004, EC 3.6.1.22, 3.6.1.9). Catalysed by NAD+ diphosphatase: nudC (QAZ47_00335); nucleoside triphosphate diphosphatase: mazG.
  Nicotinate D-ribonucleotide <=> Nicotinate D-ribonucleoside. Nicotinate D-ribonucleotide + H2O <=> Nicotinate D-ribonucleoside + Orthophosphate (R03346, EC 3.1.3.5). Catalysed by 5'/3'-nucleotidase: surE.
  Nicotinate D-ribonucleoside <=> Nicotinate. Nicotinate D-ribonucleoside + Orthophosphate <=> Nicotinate + alpha-D-Ribose 1-phosphate + H+ (R02295, EC 2.4.2.1). Catalysed by purine-nucleoside phosphorylase: QAZ47_19940.
  NAD+ <=> NADP+. NADPH + NAD+ <=> NADP+ + NADH (R00112, EC 1.6.1.1). Catalysed by NAD(P) transhydrogenase: sthA (QAZ47_22365).
  dGDP <=> dGTP. dGTP + Pyruvate <=> dGDP + Phosphoenolpyruvate (R01858, EC 2.7.1.40). Catalysed by pyruvate kinase: pyk.
  dGDP <=> dGMP. ATP + dGMP <=> ADP + dGDP (R02090, EC 2.7.4.8). Catalysed by guanylate kinase: gmk.
  dCDP <=> dCMP. ATP + dCMP <=> ADP + dCDP (R01665, EC 2.7.4.25). Catalysed by CMP/dCMP kinase: cmk.
  Links Enzyme N6-(lipoyl)lysine + 4-Methyl-2-oxopentanoate and [Dihydrolipoyllysine-residue (2-methylpropanoyl)transferase] S-(3-methylbutanoyl)dihydrolipoyllysine. 4-Methyl-2-oxopentanoate + Enzyme N6-(lipoyl)lysine <=> [Dihydrolipoyllysine-residue (2-methylpropanoyl)transferase] S-(3-methylbutanoyl)dihydrolipoyllysine + CO2 (R01702, EC 1.2.4.4). Catalysed by 2-oxoisovalerate dehydrogenase E1 component subunit beta: QAZ47_04150.
  L-Alanine <=> Pyruvate. L-Alanine + NAD+ + H2O <=> Pyruvate + Ammonia + NADH + H+ (R00396, EC 1.4.1.1). Catalysed by alanine dehydrogenase: ald (QAZ47_21140).
  L-Alanine <=> D-Alanine (R00401, EC 5.1.1.1). Catalysed by alanine racemase: alr (QAZ47_07565).
  Formate <=> CO2. Formate + NAD+ <=> H+ + CO2 + NADH (R00519, EC 1.17.1.9). Catalysed by formate dehydrogenase major subunit: fdhF (QAZ47_00690), fdnG (QAZ47_31320).
  4-Guanidinobutanamide <=> 4-Guanidinobutanoate. 4-Guanidinobutanamide + H2O <=> 4-Guanidinobutanoate + Ammonia (R03180, EC 3.5.1.4). Catalysed by amidase: QAZ47_10545.
  D-Arginine <=> 5-Guanidino-2-oxopentanoate. D-Arginine + 2-Oxo acid <=> 5-Guanidino-2-oxopentanoate + D-Amino acid (R02924, EC 2.6.1.21). Catalysed by D-alanine transaminase: QAZ47_21310.
  L-Arginine <=> 5-Guanidino-2-oxopentanoate. L-Arginine + Pyruvate <=> 5-Guanidino-2-oxopentanoate + L-Alanine (R08197, EC 2.6.1.84). Catalysed by arginine:pyruvate transaminase: QAZ47_17370.
  Indole <=> L-Tryptophan. L-Serine + Indole <=> L-Tryptophan + H2O (R00674, EC 4.2.1.20). Catalysed by tryptophan synthase alpha chain: trpA.
  Pyridoxal phosphate <=> Pyridoxamine phosphate. Pyridoxamine phosphate + H2O + Oxygen <=> Pyridoxal phosphate + Ammonia + Hydrogen peroxide (R00277, EC 1.4.3.5). Catalysed by pyridoxamine 5'-phosphate oxidase: pdxH.
  Pyridoxamine phosphate <=> Pyridoxamine. ATP + Pyridoxamine <=> ADP + Pyridoxamine phosphate (R02493, EC 2.7.1.35). Catalysed by pyridoxine kinase: pdxY.
  D-Gluconic acid <=> D-Glucono-1,5-lactone. D-Glucono-1,5-lactone + H2O <=> D-Gluconic acid (R01519, EC 3.1.1.17). Catalysed by gluconolactonase: QAZ47_04610, QAZ47_05080.
  2-Dehydro-3-deoxy-D-gluconate <=> (4S)-4,6-Dihydroxy-2,5-dioxohexanoate. 2-Dehydro-3-deoxy-D-gluconate + NAD+ <=> (4S)-4,6-Dihydroxy-2,5-dioxohexanoate + NADH + H+ (R01542, EC 1.1.1.127). Catalysed by 2-dehydro-3-deoxy-D-gluconate 5-dehydrogenase: kduD (QAZ47_05585).
  O-Phospho-L-serine <=> L-Cysteine. O-Phospho-L-serine + Hydrogen sulfide <=> L-Cysteine + Orthophosphate (R07274, EC 2.5.1.47). Catalysed by cysteine synthase: cysK, QAZ47_31710.
  Thymine <=> Thymidine. Thymidine + Orthophosphate <=> Thymine + 2-Deoxy-D-ribose 1-phosphate (R01570, EC 2.4.2.4). Catalysed by thymidine phosphorylase: deoA (QAZ47_11250).
  dTTP <=> dTMP. dTTP + H2O <=> dTMP + Diphosphate (R11323, EC 3.6.1.9). Catalysed by nucleoside triphosphate diphosphatase: mazG.
  Thymidine <=> dTMP. dTMP + H2O <=> Thymidine + Orthophosphate (R01569, EC 3.1.3.5). Catalysed by 5'/3'-nucleotidase: surE.
  7,8-Diaminononanoate <=> 8-Amino-7-(carboxyamino)nonanoate. 7,8-Diaminononanoate + CO2 <=> 8-Amino-7-(carboxyamino)nonanoate (R12933, EC 6.3.3.3). Catalysed by dethiobiotin synthetase: bioD.
  3-Hydroxypimeloyl-CoA <=> 3-Oxopimeloyl-CoA. 3-Hydroxypimeloyl-CoA + NAD+ <=> 3-Oxopimeloyl-CoA + NADH + H+ (R05305, EC 1.1.1.35). Catalysed by 3-hydroxyacyl-CoA dehydrogenase / enoyl-CoA hydratase / 3-hydroxybutyryl-CoA epimerase: QAZ47_31880.
  Urea-1-carboxylate <=> CO2. Urea-1-carboxylate + H2O <=> 2 CO2 + 2 Ammonia (R00005, EC 3.5.1.54). Catalysed by allophanate hydrolase: atzF (QAZ47_09870).
  Urea <=> HCO3-. Urea + 2 H2O <=> HCO3- + 2 Ammonia (R13420, EC 3.5.1.5). Catalysed by urease subunit alpha: ureC (QAZ47_02345); urease subunit gamma: QAZ47_02375.
  Tetrahydrobiopterin <=> 4a-Hydroxytetrahydrobiopterin. L-Phenylalanine + Tetrahydrobiopterin + Oxygen <=> L-Tyrosine + 4a-Hydroxytetrahydrobiopterin (R07211, EC 1.14.16.1). Catalysed by phenylalanine-4-hydroxylase: phhA.
  Reduced FMN <=> FMN. Reduced FMN + NADP+ <=> FMN + NADPH + H+ (R05706, EC 1.5.1.38). Catalysed by FMN reductase: msuE.
  Reduced FMN <=> Dimethylbenzimidazole. Reduced FMN + Oxygen <=> Dimethylbenzimidazole + D-Erythrose 4-phosphate + H2O (R09083, EC 1.13.11.79). Catalysed by 5,6-dimethylbenzimidazole synthase: bluB (QAZ47_28550).
  Formaldehyde <=> S-(Hydroxymethyl)glutathione. Glutathione + Formaldehyde <=> S-(Hydroxymethyl)glutathione (R06982, EC 4.4.1.22). Catalysed by S-(hydroxymethyl)glutathione synthase: gfa (QAZ47_15555), gfa (QAZ47_18680).
  S-Formylglutathione <=> Formate. S-Formylglutathione + H2O <=> Formate + Glutathione (R00527, EC 3.1.2.12). Catalysed by S-formylglutathione hydrolase: fghA (QAZ47_29835).
  Molybdoenzyme molybdenum cofactor <=> Guanylyl molybdenum cofactor. Molybdoenzyme molybdenum cofactor + GTP <=> Guanylyl molybdenum cofactor + Diphosphate (R11581, EC 2.7.7.77). Catalysed by molybdenum cofactor guanylyltransferase: mobA (QAZ47_21665).
  Propanoate <=> Propanoyl-CoA. ATP + Propanoate + CoA <=> AMP + Diphosphate + Propanoyl-CoA (R00925, EC 6.2.1.1). Catalysed by acetyl-CoA synthetase: acs, QAZ47_25315.
  Propanoate <=> Propanoyl-CoA. Acetyl-CoA + Propanoate <=> Acetate + Propanoyl-CoA (R00928, EC 2.8.3.1). Catalysed by propionate CoA-transferase: QAZ47_11510.
  Glycerone <=> Glycerone phosphate. Phosphoenolpyruvate + Glycerone <=> Pyruvate + Glycerone phosphate (R01012, EC 2.7.1.121). Catalysed by phosphoenolpyruvate---glycerone phosphotransferase subunit DhaK: dhaK (QAZ47_01140); phosphoenolpyruvate---glycerone phosphotransferase subunit DhaL: dhaL (QAZ47_01115); phosphoenolpyruvate---glycerone phosphotransferase subunit DhaM: dhaM (QAZ47_01120).
  4-Aminobutyraldehyde <=> 4-Aminobutanoate. 4-Aminobutyraldehyde + NADP+ + H2O <=> 4-Aminobutanoate + NADPH + H+ (R01986, EC 1.2.1.3). Catalysed by aldehyde dehydrogenase (NAD+): QAZ47_02105.
  4-Aminobutyraldehyde <=> 4-Aminobutanoate. 4-Aminobutyraldehyde + NAD+ + H2O <=> 4-Aminobutanoate + NADH + H+ (R02549, EC 1.2.1.3). Catalysed by aldehyde dehydrogenase (NAD+): QAZ47_02105.
  3,4-Dihydroxymandelaldehyde <=> 3,4-Dihydroxyphenylethyleneglycol. 3,4-Dihydroxyphenylethyleneglycol + NAD+ <=> 3,4-Dihydroxymandelaldehyde + NADH + H+ (R04880, EC 1.1.1.1). Catalysed by alcohol dehydrogenase, propanol-preferring: QAZ47_01355.
  Creatinine <=> Creatine. Creatinine + H2O <=> Creatine (R01884, EC 3.5.2.10). Catalysed by creatinine amidohydrolase: QAZ47_17320.
  L-Glutamate 5-semialdehyde <=> L-Glutamate. L-Glutamate 5-semialdehyde + NAD+ + H2O <=> L-Glutamate + NADH + H+ (R00245, EC 1.2.1.88). Catalysed by RHH-type transcriptional regulator, proline utilization regulon repressor / proline dehydrogenase / delta 1-pyrroline-5-carboxylate dehydrogenase: putA.
  3'-Phosphoadenylyl sulfate <=> Adenylyl sulfate. 3'-Phosphoadenylyl sulfate + H2O <=> Adenylyl sulfate + Orthophosphate (R00508, EC 3.1.3.7). Catalysed by 3'(2'), 5'-bisphosphate nucleotidase: cysQ (QAZ47_27840).
  D-Galactose <=> D-Galactono-1,4-lactone. D-Galactose + NAD+ <=> D-Galactono-1,4-lactone + NADH + H+ (R01094, EC 1.1.1.48). Catalysed by galactose dehydrogenase: QAZ47_03510.
  D-Galactose <=> D-Galactono-1,4-lactone. D-Galactose + NADP+ <=> D-Galactono-1,4-lactone + NADPH + H+ (R01097, EC 1.1.1.120, 1.1.1.48). Catalysed by galactose dehydrogenase: QAZ47_03510.
  sn-Glycerol 3-phosphate <=> Glycerol. ATP + Glycerol <=> ADP + sn-Glycerol 3-phosphate (R00847, EC 2.7.1.30). Catalysed by glycerol kinase: glpK (QAZ47_20235).
  sn-Glycerol 3-phosphate <=> Glycerone phosphate. sn-Glycerol 3-phosphate + FAD <=> Glycerone phosphate + FADH2 (R00848, EC 1.1.5.3). Catalysed by glycerol-3-phosphate dehydrogenase: glpD (QAZ47_20200).
  sn-Glycerol 3-phosphate <=> 1-Acyl-sn-glycerol 3-phosphate. Acyl phosphate + sn-Glycerol 3-phosphate <=> 1-Acyl-sn-glycerol 3-phosphate + Orthophosphate (R12241, EC 2.3.1.275). Catalysed by acyl phosphate:glycerol-3-phosphate acyltransferase: plsY (QAZ47_20270).
  N-Acetyl-D-glucosamine 6-phosphate <=> D-Glucosamine 6-phosphate. N-Acetyl-D-glucosamine 6-phosphate + H2O <=> D-Glucosamine 6-phosphate + Acetate (R02059, EC 3.5.1.25). Catalysed by N-acetylglucosamine-6-phosphate deacetylase: nagA (QAZ47_02045).
  1-Aminocyclopropane-1-carboxylate <=> 2-Oxobutanoate. 1-Aminocyclopropane-1-carboxylate + H2O <=> 2-Oxobutanoate + Ammonia (R00997, EC 3.5.99.7). Catalysed by 1-aminocyclopropane-1-carboxylate deaminase: QAZ47_06215.
  CDP-diacylglycerol <=> Phosphatidylglycerophosphate. CDP-diacylglycerol + sn-Glycerol 3-phosphate <=> CMP + Phosphatidylglycerophosphate (R01801, EC 2.7.8.5). Catalysed by CDP-diacylglycerol---glycerol-3-phosphate 3-phosphatidyltransferase: pgsA (QAZ47_25975).
  D-Glucose 6-phosphate <=> D-Glucose. ATP + D-Glucose <=> ADP + D-Glucose 6-phosphate (R00299, EC 2.7.1.2). Catalysed by glucokinase: QAZ47_29580.
  D-Glucose 6-phosphate <=> D-Fructose 6-phosphate (R00771, EC 5.3.1.9). Catalysed by glucose-6-phosphate isomerase: pgi.
  D-Ornithine <=> 5-Amino-2-oxopentanoic acid. D-Ornithine + 2-Oxo acid <=> 5-Amino-2-oxopentanoic acid + D-Amino acid (R02459, EC 2.6.1.21). Catalysed by D-alanine transaminase: QAZ47_21310.
  Glutathione <=> Cys-Gly. Glutathione + H2O <=> Cys-Gly + L-Glutamate (R00494, EC 3.4.19.13). Catalysed by gamma-glutamyltranspeptidase / glutathione hydrolase: ggt (QAZ47_28940), ggt (QAZ47_31595).
  Cys-Gly <=> Glycine + L-Cysteine. Cys-Gly + H2O <=> L-Cysteine + Glycine (R00899, EC 3.4.11.2). Catalysed by aminopeptidase N: pepN (QAZ47_26910).
  Glutathione <=> (5-L-Glutamyl)-L-amino acid. Glutathione + L-Amino acid <=> Cys-Gly + (5-L-Glutamyl)-L-amino acid (R01262, EC 2.3.2.2). Catalysed by gamma-glutamyltranspeptidase / glutathione hydrolase: ggt.
  R-S-Glutathione <=> R-S-Cysteinylglycine. R-S-Glutathione + H2O <=> R-S-Cysteinylglycine + L-Glutamate (R03916, EC 2.3.2.2). Catalysed by gamma-glutamyltranspeptidase / glutathione hydrolase: ggt.
  R-S-Cysteinylglycine <=> S-Substituted L-cysteine. R-S-Cysteinylglycine + H2O <=> S-Substituted L-cysteine + Glycine (R04951, EC 3.4.11.2). Catalysed by aminopeptidase N: pepN.
  Glutathione <=> 5-Oxoproline + Cys-Gly. Glutathione <=> Cys-Gly + 5-Oxoproline (R11861, EC 4.3.2.7). Catalysed by glutathione-specific gamma-glutamylcyclotransferase: QAZ47_17280.
  L-Fuculose 1-phosphate <=> Glycerone phosphate. L-Fuculose 1-phosphate <=> Glycerone phosphate + (S)-Lactaldehyde (R02262, EC 4.1.2.17). Catalysed by L-fuculose-phosphate aldolase: QAZ47_30225.
  Peptide <=> L-Proline. Peptide + H2O <=> L-Proline + Peptide (R00135, EC 3.4.11.5). Catalysed by proline iminopeptidase: pip (QAZ47_26515).
  4-Hydroxy-2-oxoglutarate <=> Glyoxylate. 4-Hydroxy-2-oxoglutarate <=> Pyruvate + Glyoxylate (R00470, EC 4.1.3.42). Catalysed by 2-dehydro-3-deoxyphosphogluconate aldolase / (4S)-4-hydroxy-2-oxoglutarate aldolase: QAZ47_11735.
  L-Asparagine <=> L-Aspartate. ATP + L-Aspartate + L-Glutamine + H2O <=> AMP + Diphosphate + L-Asparagine + L-Glutamate (R00578, EC 6.3.5.4). Catalysed by asparagine synthase (glutamine-hydrolysing): QAZ47_01300.
  ITP <=> IMP. ITP + H2O <=> IMP + Diphosphate (R00720, EC 3.6.1.66). Catalysed by XTP/dITP diphosphohydrolase: rdgB; nucleoside triphosphate diphosphatase: mazG.
  ITP <=> IDP. ATP + IDP <=> ADP + ITP (R00722, EC 2.7.4.6). Catalysed by nucleoside-diphosphate kinase: ndk.
  Ethanol <=> Acetaldehyde. Ethanol + NAD+ <=> Acetaldehyde + NADH + H+ (R00754, EC 1.1.1.1). Catalysed by alcohol dehydrogenase, propanol-preferring: QAZ47_01355.
  D-Ribose <=> D-Ribose 5-phosphate. ATP + D-Ribose <=> ADP + D-Ribose 5-phosphate (R01051, EC 2.7.1.15). Catalysed by ribokinase: rbsK (QAZ47_19160).
  Acyl-[acyl-carrier protein] <=> trans-2,3-Dehydroacyl-[acyl-carrier protein]. Acyl-[acyl-carrier protein] + NADP+ <=> trans-2,3-Dehydroacyl-[acyl-carrier protein] + NADPH + H+ (R01404, EC 1.3.1.10). Catalysed by enoyl-[acyl-carrier protein] reductase I: fabI.
  D-Xylose <=> D-Xylulose (R01432, EC 5.3.1.5). Catalysed by xylose isomerase: xylA.
  Cob(I)alamin <=> Cobamide coenzyme. ATP + Cob(I)alamin <=> Triphosphate + Cobamide coenzyme (R01492, EC 2.5.1.17). Catalysed by cob(I)alamin adenosyltransferase: cobO.
  Deoxycytidine <=> dCMP. dCMP + H2O <=> Deoxycytidine + Orthophosphate (R01664, EC 3.1.3.5). Catalysed by 5'/3'-nucleotidase: surE.
  Pyridoxal <=> Pyridoxamine. Pyridoxamine + H2O + Oxygen <=> Pyridoxal + Ammonia + Hydrogen peroxide (R01710, EC 1.4.3.5). Catalysed by pyridoxamine 5'-phosphate oxidase: pdxH.
  Pyridoxal <=> Pyridoxine. Pyridoxine + Oxygen <=> Pyridoxal + Hydrogen peroxide (R01711, EC 1.4.3.5). Catalysed by pyridoxamine 5'-phosphate oxidase: pdxH.
  Imidazole-4-acetaldehyde <=> Imidazole-4-acetate. Imidazole-4-acetaldehyde + NAD+ + H2O <=> Imidazole-4-acetate + NADH + H+ (R04065, EC 1.2.1.3). Catalysed by aldehyde dehydrogenase (NAD+): QAZ47_02105.
  Nicotinamide-beta-riboside <=> Nicotinamide. Nicotinamide-beta-riboside + Orthophosphate <=> Nicotinamide + alpha-D-Ribose 1-phosphate (R02294, EC 2.4.2.1). Catalysed by purine-nucleoside phosphorylase: QAZ47_19940.
  Nicotinamide-beta-riboside <=> Nicotinamide D-ribonucleotide. Nicotinamide D-ribonucleotide + H2O <=> Nicotinamide-beta-riboside + Orthophosphate (R02323, EC 3.1.3.5). Catalysed by 5'/3'-nucleotidase: surE.
  Nicotinamide D-ribonucleotide <=> NAD+. NAD+ + H2O <=> AMP + Nicotinamide D-ribonucleotide (R00103, EC 3.6.1.22, 3.6.1.9). Catalysed by NAD+ diphosphatase: nudC; nucleoside triphosphate diphosphatase: mazG.
  L-Rhamnose <=> L-Rhamnulose (R02437, EC 5.3.1.14). Catalysed by L-rhamnose isomerase / sugar isomerase: rhaI (QAZ47_31600).
  Deoxycytidine <=> Deoxyuridine. Deoxycytidine + H2O <=> Deoxyuridine + Ammonia (R02485, EC 3.5.4.5). Catalysed by cytidine deaminase: cdd.
  Deoxyuridine <=> dUMP. dUMP + H2O <=> Deoxyuridine + Orthophosphate (R02102, EC 3.1.3.5). Catalysed by 5'/3'-nucleotidase: surE.
  Deoxyuridine <=> Uracil. Deoxyuridine + Orthophosphate <=> Uracil + 2-Deoxy-D-ribose 1-phosphate (R02484, EC 2.4.2.4, 2.4.2.1). Catalysed by thymidine phosphorylase: deoA; purine-nucleoside phosphorylase: QAZ47_19940.
  beta-D-Fructose 6-phosphate <=> alpha-D-Glucose 6-phosphate. alpha-D-Glucose 6-phosphate <=> beta-D-Fructose 6-phosphate (R02740, EC 5.3.1.9). Catalysed by glucose-6-phosphate isomerase: pgi.
  2-Deoxy-D-ribose 5-phosphate <=> D-Glyceraldehyde 3-phosphate. 2-Deoxy-D-ribose 5-phosphate <=> D-Glyceraldehyde 3-phosphate + Acetaldehyde (R01066, EC 4.1.2.4). Catalysed by deoxyribose-phosphate aldolase: deoC (QAZ47_02110).
  2-Deoxy-D-ribose 5-phosphate <=> Deoxyribose. 2-Deoxy-D-ribose 5-phosphate + ADP <=> Deoxyribose + ATP (R02750, EC 2.7.1.15). Catalysed by ribokinase: rbsK.
  3-Oxoacyl-[acyl-carrier protein] <=> (3R)-3-Hydroxyacyl-[acyl-carrier protein]. (3R)-3-Hydroxyacyl-[acyl-carrier protein] + NADP+ <=> 3-Oxoacyl-[acyl-carrier protein] + NADPH + H+ (R02767, EC 1.1.1.100). Catalysed by 3-oxoacyl-[acyl-carrier protein] reductase: QAZ47_12685, QAZ47_14270.
  (3R)-3-Hydroxyacyl-[acyl-carrier protein] <=> trans-2,3-Dehydroacyl-[acyl-carrier protein]. (3R)-3-Hydroxyacyl-[acyl-carrier protein] <=> trans-2,3-Dehydroacyl-[acyl-carrier protein] + H2O (R10208, EC 4.2.1.59). Catalysed by 3-hydroxyacyl-[acyl-carrier protein] dehydratase / trans-2-decenoyl-[acyl-carrier protein] isomerase: fabA; 3-hydroxyacyl-[acyl-carrier-protein] dehydratase: fabZ.
  UDP-N-acetylmuramoyl-L-alanine <=> UDP-N-acetylmuramoyl-L-alanyl-D-glutamate. ATP + UDP-N-acetylmuramoyl-L-alanine + D-Glutamate <=> ADP + Orthophosphate + UDP-N-acetylmuramoyl-L-alanyl-D-glutamate (R02783, EC 6.3.2.9). Catalysed by UDP-N-acetylmuramoylalanine--D-glutamate ligase: murD (QAZ47_16460).
  UDP-N-acetylmuramoyl-L-alanyl-gamma-D-glutamyl-L-lysine <=> UDPMurNAc(oyl-L-Ala-D-gamma-Glu-L-Lys-D-Ala-D-Ala). ATP + UDP-N-acetylmuramoyl-L-alanyl-gamma-D-glutamyl-L-lysine + D-Alanyl-D-alanine <=> ADP + Orthophosphate + UDPMurNAc(oyl-L-Ala-D-gamma-Glu-L-Lys-D-Ala-D-Ala) (R04573, EC 6.3.2.10). Catalysed by UDP-N-acetylmuramoyl-tripeptide--D-alanyl-D-alanine ligase: QAZ47_24970.
  UDPMurNAc(oyl-L-Ala-D-gamma-Glu-L-Lys-D-Ala-D-Ala) <=> MurAc(oyl-L-Ala-D-gamma-Glu-L-Lys-D-Ala-D-Ala)-diphospho-undecaprenol. UDPMurNAc(oyl-L-Ala-D-gamma-Glu-L-Lys-D-Ala-D-Ala) + di-trans,poly-cis-Undecaprenyl phosphate <=> UMP + MurAc(oyl-L-Ala-D-gamma-Glu-L-Lys-D-Ala-D-Ala)-diphospho-undecaprenol (R05629, EC 2.7.8.13). Catalysed by phospho-N-acetylmuramoyl-pentapeptide-transferase: mraY.
  MurAc(oyl-L-Ala-D-gamma-Glu-L-Lys-D-Ala-D-Ala)-diphospho-undecaprenol <=> Undecaprenyl-diphospho-N-acetylmuramoyl-(N-acetylglucosamine)-L-alanyl-gamma-D-glutamyl-L-lysyl-D-alanyl-D-alanine. MurAc(oyl-L-Ala-D-gamma-Glu-L-Lys-D-Ala-D-Ala)-diphospho-undecaprenol + UDP-N-acetyl-alpha-D-glucosamine <=> Undecaprenyl-diphospho-N-acetylmuramoyl-(N-acetylglucosamine)-L-alanyl-gamma-D-glutamyl-L-lysyl-D-alanyl-D-alanine + UDP (R05662, EC 2.4.1.227). Catalysed by UDP-N-acetylglucosamine--N-acetylmuramyl-(pentapeptide) pyrophosphoryl-undecaprenol N-acetylglucosamine transferase: murG.
  XTP <=> Xanthosine 5'-phosphate. XTP + H2O <=> Xanthosine 5'-phosphate + Diphosphate (R02720, EC 3.6.1.66). Catalysed by XTP/dITP diphosphohydrolase: rdgB.
  Pantetheine <=> Pantetheine 4'-phosphate. ATP + Pantetheine <=> ADP + Pantetheine 4'-phosphate (R02971, EC 2.7.1.33). Catalysed by type I pantothenate kinase: coaA.
  UDP-N-acetylmuramoyl-L-alanine <=> UDP-N-acetylmuramate. ATP + UDP-N-acetylmuramate + L-Alanine <=> ADP + Orthophosphate + UDP-N-acetylmuramoyl-L-alanine (R03193, EC 6.3.2.8). Catalysed by UDP-N-acetylmuramate--alanine ligase: murC (QAZ47_16475).
  4-Trimethylammoniobutanal <=> 4-Trimethylammoniobutanoate. 4-Trimethylammoniobutanal + NAD+ + H2O <=> 4-Trimethylammoniobutanoate + NADH + H+ (R03283, EC 1.2.1.3). Catalysed by aldehyde dehydrogenase (NAD+): QAZ47_02105.
  2-Carboxy-2,5-dihydro-5-oxofuran-2-acetate <=> 3-Carboxy-cis,cis-muconate (R03307, EC 5.5.1.2). Catalysed by 3-carboxy-cis,cis-muconate cycloisomerase: QAZ47_15815.
  3-Carboxy-cis,cis-muconate <=> 3,4-Dihydroxybenzoate. 3,4-Dihydroxybenzoate + Oxygen <=> 3-Carboxy-cis,cis-muconate (R01631, EC 1.13.11.3). Catalysed by protocatechuate 3,4-dioxygenase, alpha subunit: pcaG (QAZ47_15810); protocatechuate 3,4-dioxygenase, beta subunit: pcaH (QAZ47_15805).
  2-Carboxy-2,5-dihydro-5-oxofuran-2-acetate <=> 2-Oxo-2,3-dihydrofuran-5-acetate. 2-Carboxy-2,5-dihydro-5-oxofuran-2-acetate <=> 2-Oxo-2,3-dihydrofuran-5-acetate + CO2 (R03470, EC 4.1.1.44). Catalysed by 4-carboxymuconolactone decarboxylase: QAZ47_02440.
  3'-AMP <=> Adenosine. 3'-AMP + H2O <=> Adenosine + Orthophosphate (R01562, EC 3.1.3.6). Catalysed by 5'/3'-nucleotidase: surE.
  3'-UMP <=> Uridine. 3'-UMP + H2O <=> Uridine + Orthophosphate (R01877, EC 3.1.3.6). Catalysed by 5'/3'-nucleotidase: surE.
  Carbamate <=> Carbamoyl phosphate. ATP + Carbamate <=> ADP + Carbamoyl phosphate (R01395, EC 6.3.5.5). Catalysed by carbamoyl-phosphate synthase large subunit: carB; carbamoyl-phosphate synthase small subunit: carA.
  D-Allose <=> D-Allose 6-phosphate. ATP + D-Allose <=> ADP + D-Allose 6-phosphate (R03576, EC 2.7.1.55). Catalysed by allose kinase: QAZ47_30110.
  Hydrogen selenide <=> Selenophosphoric acid. ATP + Hydrogen selenide + H2O <=> AMP + Selenophosphoric acid + Orthophosphate (R03595, EC 2.7.9.3). Catalysed by selenide, water dikinase: selD (QAZ47_31325).
  Selenophosphoric acid <=> L-Selenocysteinyl-tRNA(Sec). L-Seryl-tRNA(Sec) + Selenophosphoric acid <=> L-Selenocysteinyl-tRNA(Sec) + Orthophosphate (R08219, EC 2.9.1.1). Catalysed by L-seryl-tRNA(Ser) seleniumtransferase: selA (QAZ47_31300).
  Glutaminyl-tRNA <=> L-Glutamyl-tRNA(Gln). Glutaminyl-tRNA + L-Glutamate + Orthophosphate + ADP <=> L-Glutamyl-tRNA(Gln) + L-Glutamine + ATP + H2O (R03905, EC 6.3.5.7). Catalysed by aspartyl-tRNA(Asn)/glutamyl-tRNA(Gln) amidotransferase subunit B: gatB (QAZ47_21855); aspartyl-tRNA(Asn)/glutamyl-tRNA(Gln) amidotransferase subunit C: gatC (QAZ47_20310).
  3'-CMP <=> Cytidine. 3'-CMP + H2O <=> Cytidine + Orthophosphate (R02370, EC 3.1.3.6). Catalysed by 5'/3'-nucleotidase: surE.
  3-Hydroxyisovaleryl-CoA <=> 3-Methylcrotonyl-CoA. 3-Hydroxyisovaleryl-CoA <=> 3-Methylcrotonyl-CoA + H2O (R04137, EC 4.2.1.17). Catalysed by 3-hydroxyacyl-CoA dehydrogenase / enoyl-CoA hydratase / 3-hydroxybutyryl-CoA epimerase: QAZ47_31880.
  (2S,3S)-3-Hydroxy-2-methylbutanoyl-CoA <=> 2-Methylacetoacetyl-CoA. (2S,3S)-3-Hydroxy-2-methylbutanoyl-CoA + NAD+ <=> 2-Methylacetoacetyl-CoA + NADH + H+ (R04203, EC 1.1.1.35). Catalysed by 3-hydroxyacyl-CoA dehydrogenase / enoyl-CoA hydratase / 3-hydroxybutyryl-CoA epimerase: QAZ47_31880.
  (2S,3S)-3-Hydroxy-2-methylbutanoyl-CoA <=> 2-Methylbut-2-enoyl-CoA. (2S,3S)-3-Hydroxy-2-methylbutanoyl-CoA <=> 2-Methylbut-2-enoyl-CoA + H2O (R04204, EC 4.2.1.17). Catalysed by 3-hydroxyacyl-CoA dehydrogenase / enoyl-CoA hydratase / 3-hydroxybutyryl-CoA epimerase: QAZ47_31880.
  Phenylpropanoate <=> cis-3-(Carboxy-ethyl)-3,5-cyclo-hexadiene-1,2-diol. Phenylpropanoate + Oxygen + NADH + H+ <=> cis-3-(Carboxy-ethyl)-3,5-cyclo-hexadiene-1,2-diol + NAD+ (R06782, EC 1.14.12.19). Catalysed by 3-phenylpropionate/trans-cinnamate dioxygenase ferredoxin component: QAZ47_02645, QAZ47_15890.
  5-Hydroxyindoleacetaldehyde <=> 5-Hydroxyindoleacetate. 5-Hydroxyindoleacetaldehyde + NAD+ + H2O <=> 5-Hydroxyindoleacetate + H+ + NADH (R04903, EC 1.2.1.3). Catalysed by aldehyde dehydrogenase (NAD+): QAZ47_02105.
  5-Hydroxykynurenamine <=> 5-Hydroxykynurenine. 5-Hydroxykynurenamine + CO2 <=> 5-Hydroxykynurenine (R04909, EC 4.1.1.28). Catalysed by aromatic-L-amino-acid/L-tryptophan decarboxylase: QAZ47_12830, QAZ47_20190.
  L-Selenomethionine <=> Selenomethionyl-tRNA(Met). ATP + L-Selenomethionine + tRNA(Met) <=> AMP + Diphosphate + Selenomethionyl-tRNA(Met) (R04773, EC 6.1.1.10). Catalysed by methionyl-tRNA synthetase: metG (QAZ47_21405).
  Guanosine 3'-phosphate <=> Guanosine. Guanosine 3'-phosphate + H2O <=> Guanosine + Orthophosphate (R02148, EC 3.1.3.6). Catalysed by 5'/3'-nucleotidase: surE.
  trans-3-Chloroacrylic acid <=> trans-3-Chloroallyl aldehyde. trans-3-Chloroallyl aldehyde + H2O <=> trans-3-Chloroacrylic acid + 2 H+ (R05237, EC 1.2.1.3). Catalysed by aldehyde dehydrogenase (NAD+): QAZ47_02105.
  trans-3-Chloroallyl aldehyde <=> trans-3-Chloro-2-propene-1-ol. trans-3-Chloro-2-propene-1-ol + NAD+ <=> trans-3-Chloroallyl aldehyde + NADH + H+ (R05233, EC 1.1.1.1). Catalysed by alcohol dehydrogenase, propanol-preferring: QAZ47_01355.
  cis-3-Chloroacrylic acid <=> cis-3-Chloroallyl aldehyde. cis-3-Chloroallyl aldehyde + H2O <=> cis-3-Chloroacrylic acid + 2 H+ (R05238, EC 1.2.1.3). Catalysed by aldehyde dehydrogenase (NAD+): QAZ47_02105.
  cis-3-Chloroallyl aldehyde <=> cis-3-Chloro-2-propene-1-ol. cis-3-Chloro-2-propene-1-ol + NAD+ <=> cis-3-Chloroallyl aldehyde + NADH + H+ (R05234, EC 1.1.1.1). Catalysed by alcohol dehydrogenase, propanol-preferring: QAZ47_01355.
  Chloroacetic acid <=> Chloroacetaldehyde. Chloroacetaldehyde + NAD+ + H2O <=> Chloroacetic acid + NADH + H+ (R05286, EC 1.2.1.3). Catalysed by aldehyde dehydrogenase (NAD+): QAZ47_02105.
  Chloroacetic acid <=> Glycolate. Chloroacetic acid + H2O <=> Glycolate + Hydrochloric acid (R05287, EC 3.8.1.2). Catalysed by 2-haloacid dehalogenase: QAZ47_27160.
  Hydroxyatrazine <=> N-Isopropylammelide. Hydroxyatrazine + H2O <=> N-Isopropylammelide + Ethylamine (R05559, EC 3.5.4.43). Catalysed by hydroxydechloroatrazine ethylaminohydrolase: QAZ47_31095.
  1D-chiro-Inositol <=> 1-Keto-D-chiro-inositol. 1D-chiro-Inositol + NAD+ <=> 1-Keto-D-chiro-inositol + NADH + H+ (R09951, EC 1.1.1.369). Catalysed by myo-inositol 2-dehydrogenase / D-chiro-inositol 1-dehydrogenase: iolG.
  (S)-2-Aminobutanoate <=> 2-Oxobutanoate. (S)-2-Aminobutanoate + 2-Oxoglutarate <=> 2-Oxobutanoate + L-Glutamate (R10991, EC 2.6.1.42). Catalysed by branched-chain amino acid aminotransferase: QAZ47_13135.
  gamma-L-Glutamyl-L-2-aminobutyrate <=> Ophthalmate. ATP + gamma-L-Glutamyl-L-2-aminobutyrate + Glycine <=> ADP + Orthophosphate + Ophthalmate (R10994, EC 6.3.2.3). Catalysed by glutathione synthase: gshB.
  Acyl-[acyl-carrier protein] <=> Acyl phosphate. Acyl-[acyl-carrier protein] + Orthophosphate <=> Acyl phosphate + Acyl-carrier protein (R12240, EC 2.3.1.274). Catalysed by phosphate acyltransferase: plsX (QAZ47_22150).
  Magnesium protoporphyrin monomethyl ester + S-Adenosyl-L-methionine + H2O <=> 13(1)-Hydroxy-magnesium-protoporphyrin IX 13-monomethyl ester + 5'-Deoxyadenosine + L-Methionine (R06268, EC 1.21.98.3). Catalysed by anaerobic magnesium-protoporphyrin IX monomethyl ester cyclase: bchE (QAZ47_03250).
  13(1)-Hydroxy-magnesium-protoporphyrin IX 13-monomethyl ester + S-Adenosyl-L-methionine <=> 13(1)-Oxo-magnesium-protoporphyrin IX 13-monomethyl ester + 5'-Deoxyadenosine + L-Methionine (R06269, EC 1.21.98.3). Catalysed by anaerobic magnesium-protoporphyrin IX monomethyl ester cyclase: bchE.
  13(1)-Oxo-magnesium-protoporphyrin IX 13-monomethyl ester + S-Adenosyl-L-methionine <=> Divinylprotochlorophyllide + 5'-Deoxyadenosine + L-Methionine (R06270, EC 1.21.98.3). Catalysed by anaerobic magnesium-protoporphyrin IX monomethyl ester cyclase: bchE.

[Other genes on the map]
  ccoN (QAZ47_07410): cytochrome c oxidase cbb3-type subunit I [K00404; EC 7.1.1.9]
  ccoN (QAZ47_11060): cytochrome c oxidase cbb3-type subunit I [K00404; EC 7.1.1.9]
  ccoO (QAZ47_07415): cytochrome c oxidase cbb3-type subunit II [K00405]
  ccoO (QAZ47_11055): cytochrome c oxidase cbb3-type subunit II [K00405]
  petA (QAZ47_12970): ubiquinol-cytochrome c reductase iron-sulfur subunit [K00411; EC 7.1.1.8]
  QAZ47_28815: F0F1 ATP synthase subunit B [K02109]
  atpA (QAZ47_05525): F-type H+/Na+-transporting ATPase subunit alpha [K02111; EC 7.1.2.2, 7.2.2.1]
  atpD (QAZ47_05535): F-type H+/Na+-transporting ATPase subunit beta [K02112; EC 7.1.2.2, 7.2.2.1]
  QAZ47_28455: cytochrome c oxidase assembly protein [K02258]
  ctaD (QAZ47_14740): cytochrome c oxidase subunit I [K02274; EC 7.1.1.9]
  ctaD (QAZ47_18335): cytochrome c oxidase subunit I [K02274; EC 7.1.1.9]
  ctaD (QAZ47_27540): cytochrome c oxidase subunit I [K02274; EC 7.1.1.9]
  ctaD (QAZ47_28470): cytochrome c oxidase subunit I [K02274; EC 7.1.1.9]
  cyoD (QAZ47_23625): cytochrome o ubiquinol oxidase subunit IV [K02300]
  waaF (QAZ47_13345): lipopolysaccharide heptosyltransferase II [K02843; EC 2.4.99.24]
  waaF (QAZ47_21075): lipopolysaccharide heptosyltransferase II [K02843; EC 2.4.99.24]
  pbpC (QAZ47_16075): penicillin-binding protein 1C [K05367; EC 2.4.99.28]
  QAZ47_21420: D-alanyl-D-alanine carboxypeptidase [K07258; EC 3.4.16.4]

[Modules complete in this genome]
  Valine/isoleucine biosynthesis, pyruvate => valine / 2-oxobutanoate => isoleucine (M00019)
  Cysteine biosynthesis, serine => cysteine (M00021)
  Shikimate pathway, phosphoenolpyruvate + erythrose-4P => chorismate (M00022)
  Tryptophan biosynthesis, chorismate => tryptophan (M00023)
  Histidine biosynthesis, PRPP => histidine (M00026)
  Ornithine biosynthesis, glutamate => ornithine (M00028)
  Pyrimidine degradation, uracil => beta-alanine, thymine => 3-aminoisobutanoate (M00046)
  De novo purine biosynthesis, PRPP + glutamine => IMP (M00048)
  Adenine ribonucleotide biosynthesis, IMP => ADP,ATP (M00049)
  Guanine ribonucleotide biosynthesis, IMP => GDP,GTP (M00050)
  Cytochrome c oxidase, cbb3-type (M00156)
  Polyamine biosynthesis, arginine => ornithine => putrescine (M00134)
  ADP-LDmanHep biosynthesis, sedoheptulose-7P => ADP-LDmanHep (M00064)
  Histidine degradation, histidine => N-formiminoglutamate => glutamate (M00045)
  NADH:quinone oxidoreductase, prokaryotes (M00144)
  Succinate dehydrogenase, prokaryotes (M00149)
  Citrate cycle, first carbon oxidation, oxaloacetate => 2-oxoglutarate (M00010)
  Citrate cycle, second carbon oxidation, 2-oxoglutarate => oxaloacetate (M00011)
  Glyoxylate cycle (M00012)
  Glycolysis, core module involving three-carbon compounds (M00002)
  Gluconeogenesis, oxaloacetate => fructose-6P (M00003)
  Pentose phosphate pathway (Pentose phosphate cycle) (M00004)
  Pentose phosphate pathway, oxidative phase, glucose-6P => ribulose-5P (M00006)
  Glycolysis (Embden-Meyerhof pathway), glucose => pyruvate (M00001)
  Pantothenate biosynthesis, valine/L-aspartate => pantothenate (M00119)
  Pentose phosphate pathway, non-oxidative phase, fructose-6P => ribose-5P (M00007)
  Entner-Doudoroff pathway, glucose-6P => glyceraldehyde-3P + pyruvate (M00008)
  Proline biosynthesis, glutamate => proline (M00015)
  Lysine biosynthesis, succinyl-DAP pathway, aspartate => lysine (M00016)
  Coenzyme A biosynthesis, pantothenate => CoA (M00120)
  Biotin biosynthesis, pimeloyl-ACP/CoA => biotin (M00123)
  Cytochrome bc1 complex respiratory unit (M00151)
  Cytochrome c oxidase, prokaryotes (M00155)
  UDP-Glc biosynthesis, Glc => UDP-Glc (M00549)
  Galactonate degradation, De Ley-Doudoroff pathway, galactonate => glycerate-3P (M00552)
  Betaine biosynthesis, choline => betaine (M00555)
  Glycine cleavage system (M00621)
  Assimilatory nitrate reduction, nitrate => ammonia (M00531)
  Isoleucine biosynthesis, threonine => 2-oxobutanoate => isoleucine (M00570)
  F-type ATPase, prokaryotes and chloroplasts (M00157)
  Leucine biosynthesis, 2-oxoisovalerate => 2-oxoisocaproate (M00432)
  Fatty acid biosynthesis, elongation (M00083)
  CAM (Crassulacean acid metabolism), light (M00169)
  dTDP-L-Rha biosynthesis, Glc-1P => dTDP-L-Rha (M00793)
  Glycogen biosynthesis, glucose-1P => glycogen/starch (M00854)
  Lipoic acid biosynthesis, plants and bacteria, octanoyl-ACP => dihydrolipoyl-E2/H (M00881)
  Proline degradation, proline => glutamate (M00970)
  UDP-GlcNAc biosynthesis, prokaryotes, Fru-6P => UDP-GlcNAc (M00909)
  Ectoine degradation, ectoine => aspartate (M00919)
  UDP-MurNAc biosynthesis, Fru-6P => UDP-MurNAc (M00995)
  PreQ1 biosynthesis, GTP => 7-Aminomethyl-7-deazaguanine (M00988)
  UDP-Xyl/L-Ara biosynthesis, UDP-Glc => UDP-Xyl => UDP-L-Ala (M00997)
